# Metabolic pathways - Sphingomonas suaedae (part 3 of 7)
KEGG pathway ssua01100
Organism: Sphingomonas suaedae (Prokaryotes > Bacteria > Alphaproteobacteria > Sphingomonas)
Genes are placed on KEGG's reference pathway by orthology. The organism may not use every step.

GDP-Man biosynthesis, Fru-6P => GDP-Man (module M01000, complete in this genome):
Step 1: D-Fructose 6-phosphate <=> D-Mannose 6-phosphate. D-Mannose 6-phosphate <=> D-Fructose 6-phosphate (R00772, EC 5.3.1.8). Catalysed by mannose-6-phosphate isomerase: FPZ54_08535; mannose-1-phosphate guanylyltransferase / mannose-6-phosphate isomerase: FPZ54_18645.
Step 2: D-Mannose 6-phosphate <=> D-Mannose 1-phosphate (R01818, EC 5.4.2.8). Catalysed by phosphomannomutase: FPZ54_17210.
Step 3: D-Mannose 1-phosphate <=> GDP-mannose. GTP + D-Mannose 1-phosphate <=> Diphosphate + GDP-mannose (R00885, EC 2.7.7.13). Catalysed by mannose-1-phosphate guanylyltransferase / mannose-6-phosphate isomerase: FPZ54_18645.

Cysteine biosynthesis, serine => cysteine (module M00021, complete in this genome):
Step 1: L-Serine <=> O-Acetyl-L-serine. L-Serine + Acetyl-CoA <=> O-Acetyl-L-serine + CoA (R00586, EC 2.3.1.30). Catalysed by serine O-acetyltransferase: FPZ54_04800.
Step 2: O-Acetyl-L-serine + Hydrogen sulfide <=> L-Cysteine. O-Acetyl-L-serine + Hydrogen sulfide <=> L-Cysteine + Acetate (R00897, EC 2.5.1.47). Catalysed by cysteine synthase: cysK (FPZ54_00635), FPZ54_07605.

Glutathione biosynthesis, glutamate => glutathione (module M00118, complete in this genome):
Step 1: L-Glutamate <=> gamma-L-Glutamyl-L-cysteine. ATP + L-Glutamate + L-Cysteine <=> ADP + Orthophosphate + gamma-L-Glutamyl-L-cysteine (R00894, EC 6.3.2.2). Catalysed by glutamate---cysteine ligase: FPZ54_07210.
Step 2: gamma-L-Glutamyl-L-cysteine <=> Glutathione. ATP + gamma-L-Glutamyl-L-cysteine + Glycine <=> ADP + Orthophosphate + Glutathione (R00497, EC 6.3.2.3). Catalysed by glutathione synthase: gshB (FPZ54_10975).

CAM (Crassulacean acid metabolism), light (module M00169, complete in this genome):
Step 1: (S)-Malate <=> Pyruvate + CO2. (S)-Malate + NADP+ <=> Pyruvate + CO2 + NADPH + H+ (R00216, EC 1.1.1.40). Catalysed by malate dehydrogenase (oxaloacetate-decarboxylating)(NADP+): FPZ54_06365.
Step 2: Pyruvate <=> Phosphoenolpyruvate. ATP + Pyruvate + Orthophosphate <=> AMP + Phosphoenolpyruvate + Diphosphate (R00206, EC 2.7.9.1). Catalysed by pyruvate, orthophosphate dikinase: FPZ54_09935.

Proline degradation, proline => glutamate (module M00970, complete in this genome):
Step 1: L-Proline <=> (S)-1-Pyrroline-5-carboxylate. L-Proline + Quinone <=> (S)-1-Pyrroline-5-carboxylate + Hydroquinone (R01253, EC 1.5.5.2). Catalysed by RHH-type transcriptional regulator, proline utilization regulon repressor / proline dehydrogenase / delta 1-pyrroline-5-carboxylate dehydrogenase: putA (FPZ54_06035).
Step 2: (S)-1-Pyrroline-5-carboxylate <=> L-Glutamate 5-semialdehyde. L-Glutamate 5-semialdehyde <=> (S)-1-Pyrroline-5-carboxylate + H2O (R03314). Non-enzymatic.
Step 3: L-Glutamate 5-semialdehyde <=> L-Glutamate. L-Glutamate 5-semialdehyde + NADP+ + H2O <=> L-Glutamate + NADPH + H+ (R13148, EC 1.2.1.88). Catalysed by RHH-type transcriptional regulator, proline utilization regulon repressor / proline dehydrogenase / delta 1-pyrroline-5-carboxylate dehydrogenase: putA.

UDP-GlcA/GalA biosynthesis, UDP-Glc => UDP-GlcA => UDP-GalA (module M00999, complete in this genome):
Step 1: UDP-glucose <=> UDP-glucuronate. UDP-glucose + H2O + 2 NAD+ <=> UDP-glucuronate + 2 NADH + 2 H+ (R00286, EC 1.1.1.22). Catalysed by UDPglucose 6-dehydrogenase: FPZ54_16675.
Step 2: UDP-glucuronate <=> UDP-D-galacturonate (R01385, EC 5.1.3.6). Catalysed by UDP-glucuronate 4-epimerase: FPZ54_16700.

Citrate cycle (TCA cycle, Krebs cycle) (module M00009, partly present):
Step 1: Acetyl-CoA + Oxaloacetate <=> Citrate. Reaction R00351 (gltA), as in step 1 of module M00010.
Step 2: Citrate <=> Isocitrate. Reaction R01325 (acnA), as in step 2 of module M00010. Then: Reaction R01900 (acnA), as in step 2 of module M00010. Alternatively: Reaction R01324 (acnA), as in step 2 of module M00010.
Step 3: Isocitrate <=> 2-Oxoglutarate. Reaction R01899 (FPZ54_04980), as in step 3 of module M00010. Then: Reaction R00268 (FPZ54_04980), as in step 3 of module M00010. Alternatively: Reaction R00267 (FPZ54_04980), as in step 3 of module M00010.
Step 4: 2-Oxoglutarate + Enzyme N6-(lipoyl)lysine => [Dihydrolipoyllysine-residue succinyltransferase] S-succinyldihydrolipoyllysine. 2-Oxoglutarate + Thiamin diphosphate <=> 3-Carboxy-1-hydroxypropyl-ThPP + CO2 (R00621, EC 1.2.4.2). Catalysed by 2-oxoglutarate dehydrogenase E1 component: FPZ54_09690. Then: 3-Carboxy-1-hydroxypropyl-ThPP + Enzyme N6-(lipoyl)lysine <=> [Dihydrolipoyllysine-residue succinyltransferase] S-succinyldihydrolipoyllysine + Thiamin diphosphate (R03316, EC 1.2.4.2). Catalysed by 2-oxoglutarate dehydrogenase E1 component: FPZ54_09690. Alternatively: 2-Oxoglutarate + Enzyme N6-(lipoyl)lysine <=> [Dihydrolipoyllysine-residue succinyltransferase] S-succinyldihydrolipoyllysine + CO2 (R01700, EC 1.2.4.2). Catalysed by 2-oxoglutarate dehydrogenase E1 component: FPZ54_09690.
Step 5: [Dihydrolipoyllysine-residue succinyltransferase] S-succinyldihydrolipoyllysine => Succinyl-CoA + Enzyme N6-(dihydrolipoyl)lysine. Succinyl-CoA + Enzyme N6-(dihydrolipoyl)lysine <=> CoA + [Dihydrolipoyllysine-residue succinyltransferase] S-succinyldihydrolipoyllysine (R02570, EC 2.3.1.61). Catalysed by 2-oxoglutarate dehydrogenase E2 component (dihydrolipoamide succinyltransferase): odhB (FPZ54_09695).
Step 6: Enzyme N6-(dihydrolipoyl)lysine <=> Enzyme N6-(lipoyl)lysine. Reaction R07618 (lpdA), as in step 4 of module M00307.
  Alternative to steps 4-5: 2-Oxoglutarate <=> Succinyl-CoA. 2 Reduced ferredoxin + Succinyl-CoA + CO2 + 2 H+ <=> 2 Oxidized ferredoxin + 2-Oxoglutarate + CoA (R01197, EC 1.2.7.11, 1.2.7.3). Catalysed by 2-oxoglutarate/2-oxoacid ferredoxin oxidoreductase subunit alpha: FPZ54_04130; 2-oxoglutarate/2-oxoacid ferredoxin oxidoreductase subunit beta: FPZ54_04135.
Step 7: Succinyl-CoA <=> Succinate. ATP + Succinate + CoA <=> ADP + Orthophosphate + Succinyl-CoA (R00405, EC 6.2.1.5). Catalysed by succinyl-CoA synthetase alpha subunit: sucD (FPZ54_09685); succinyl-CoA synthetase beta subunit: sucC (FPZ54_15435).
Step 8: Succinate <=> Fumarate. Quinone + Succinate <=> Hydroquinone + Fumarate (R02164, EC 1.3.5.1). Catalysed by succinate dehydrogenase flavoprotein subunit: FPZ54_09610; succinate dehydrogenase iron-sulfur subunit: FPZ54_09650; succinate dehydrogenase cytochrome b subunit: sdhC (FPZ54_09600); succinate dehydrogenase membrane anchor subunit: sdhD (FPZ54_09605).
Step 9: Fumarate <=> (S)-Malate. (S)-Malate <=> Fumarate + H2O (R01082, EC 4.2.1.2). Catalysed by fumarate hydratase, class I: FPZ54_18475; fumarate hydratase, class II: fumC (FPZ54_08630).
Step 10: (S)-Malate <=> Oxaloacetate. Reaction R00342 or R00361. No gene is listed for this step.

Reductive pentose phosphate cycle (Calvin cycle) (module M00165, partly present):
Step 1: CO2 + D-Ribulose 1,5-bisphosphate <=> 3-Phospho-D-glycerate. Reaction R00024. No gene is listed for this step.
Step 2: 3-Phospho-D-glycerate <=> 3-Phospho-D-glyceroyl phosphate. Reaction R01512 (FPZ54_19405), as in step 4 of module M00003.
Step 3: 3-Phospho-D-glyceroyl phosphate <=> D-Glyceraldehyde 3-phosphate. Reaction R01061 (gap), as in step 5 of module M00003.
Step 4: D-Glyceraldehyde 3-phosphate <=> Glycerone phosphate. Reaction R01015 (FPZ54_05310), as in step 6 of module M00003.
Step 5: D-Glyceraldehyde 3-phosphate + Glycerone phosphate <=> D-Fructose 1,6-bisphosphate. Reaction R01068 (FPZ54_19415), as in step 7 of module M00003.
Step 6: D-Fructose 1,6-bisphosphate <=> D-Fructose 6-phosphate. Reaction R00762 (glpX), as in step 8 of module M00003.
Step 7: D-Fructose 6-phosphate + D-Glyceraldehyde 3-phosphate <=> D-Erythrose 4-phosphate + D-Xylulose 5-phosphate. Reaction R01067 (FPZ54_00285, FPZ54_00290, tkt), as in step 1 of module M00007.
Step 8: D-Erythrose 4-phosphate + Glycerone phosphate <=> Sedoheptulose 1,7-bisphosphate. Sedoheptulose 1,7-bisphosphate <=> Glycerone phosphate + D-Erythrose 4-phosphate (R01829, EC 4.1.2.13). Catalysed by fructose-bisphosphate aldolase, class I: FPZ54_19415.
Step 9: From the product of step 7: D-Erythrose 4-phosphate + D-Fructose 6-phosphate <=> Sedoheptulose 7-phosphate + D-Glyceraldehyde 3-phosphate. Reaction R08575 (fsa), as in step 2 of module M00007.
Step 10: From the product of step 8: Sedoheptulose 1,7-bisphosphate <=> Sedoheptulose 7-phosphate. Sedoheptulose 1,7-bisphosphate + H2O <=> Sedoheptulose 7-phosphate + Orthophosphate (R01845, EC 3.1.3.11, 3.1.3.37). Catalysed by fructose-1,6-bisphosphatase II / sedoheptulose-1,7-bisphosphatase: glpX.
Step 11: Sedoheptulose 7-phosphate + D-Glyceraldehyde 3-phosphate <=> D-Ribose 5-phosphate + D-Xylulose 5-phosphate. Reaction R01641 (FPZ54_00285, FPZ54_00290, tkt), as in step 3 of module M00007.
Step 12: D-Ribose 5-phosphate <=> D-Ribulose 5-phosphate. Reaction R01056 (rpiB), as in step 5 of module M00007.
Step 13: From the product of step 11: D-Xylulose 5-phosphate <=> D-Ribulose 5-phosphate. Reaction R01529 (FPZ54_14405), as in step 4 of module M00007.
Step 14: D-Ribulose 5-phosphate <=> D-Ribulose 1,5-bisphosphate. Reaction R01523. No gene is listed for this step.

Pentose phosphate pathway (Pentose phosphate cycle) (module M00004, partly present):
Step 1: beta-D-Glucose 6-phosphate <=> D-Glucono-1,5-lactone 6-phosphate. Reaction R02736 (zwf), as in step 1 of module M00008. Alternatively: beta-D-Glucose 6-phosphate + NAD+ <=> D-Glucono-1,5-lactone 6-phosphate + NADH + H+ (R10907, EC 1.1.1.363). Catalysed by glucose-6-phosphate 1-dehydrogenase: zwf.
Step 2: D-Glucono-1,5-lactone 6-phosphate <=> 6-Phospho-D-gluconate. Reaction R02035 (pgl, FPZ54_06355), as in step 2 of module M00008.
Step 3: 6-Phospho-D-gluconate <=> D-Ribulose 5-phosphate. Reaction R01528 or R10221. No gene is listed for this step.
Step 4: D-Ribulose 5-phosphate <=> D-Xylulose 5-phosphate. Reaction R01529 (FPZ54_14405), as in step 4 of module M00007.
Step 5: From the product of step 3: D-Ribulose 5-phosphate <=> D-Ribose 5-phosphate. Reaction R01056 (rpiB), as in step 5 of module M00007.
Step 6: D-Ribose 5-phosphate + D-Xylulose 5-phosphate <=> Sedoheptulose 7-phosphate + D-Glyceraldehyde 3-phosphate. Reaction R01641 (FPZ54_00285, FPZ54_00290, tkt), as in step 3 of module M00007.
Step 7: Sedoheptulose 7-phosphate + D-Glyceraldehyde 3-phosphate <=> D-Erythrose 4-phosphate + D-Fructose 6-phosphate. Reaction R08575 (fsa), as in step 2 of module M00007.
Step 8: D-Erythrose 4-phosphate + D-Xylulose 5-phosphate <=> D-Fructose 6-phosphate + D-Glyceraldehyde 3-phosphate. Reaction R01067 (FPZ54_00285, FPZ54_00290, tkt), as in step 1 of module M00007.
Step 9: D-Fructose 6-phosphate <=> alpha-D-Glucose 6-phosphate. alpha-D-Glucose 6-phosphate <=> D-Fructose 6-phosphate (R13199, EC 5.3.1.9). Catalysed by glucose-6-phosphate isomerase: FPZ54_12970.
Step 10: alpha-D-Glucose 6-phosphate <=> beta-D-Glucose 6-phosphate (R02739, EC 5.3.1.9). Catalysed by glucose-6-phosphate isomerase: FPZ54_12970.

Valine/isoleucine biosynthesis, pyruvate => valine / 2-oxobutanoate => isoleucine (module M00019, partly present):
Step 1: Pyruvate <=> (S)-2-Acetolactate. (S)-2-Acetolactate + CO2 <=> 2 Pyruvate (R00226, EC 2.2.1.6). Catalysed by acetolactate synthase I/II/III large subunit: FPZ54_02200, FPZ54_04345; acetolactate synthase I/III small subunit: ilvN.
Step 2: (S)-2-Acetolactate <=> 3-Hydroxy-3-methyl-2-oxobutanoic acid (R05071, EC 1.1.1.86). Catalysed by ketol-acid reductoisomerase: ilvC (FPZ54_02190).
Step 3: 3-Hydroxy-3-methyl-2-oxobutanoic acid => (R)-2,3-Dihydroxy-3-methylbutanoate. (R)-2,3-Dihydroxy-3-methylbutanoate + NADP+ <=> 3-Hydroxy-3-methyl-2-oxobutanoic acid + NADPH + H+ (R04440, EC 1.1.1.86). Catalysed by ketol-acid reductoisomerase: ilvC.
  Alternative to steps 2-3: (S)-2-Acetolactate => (R)-2,3-Dihydroxy-3-methylbutanoate. (R)-2,3-Dihydroxy-3-methylbutanoate + NADP+ <=> (S)-2-Acetolactate + NADPH + H+ (R04439, EC 1.1.1.86). Catalysed by ketol-acid reductoisomerase: ilvC.
Step 4: (R)-2,3-Dihydroxy-3-methylbutanoate <=> 3-Methyl-2-oxobutanoic acid. Reaction R04441. No gene is listed for this step.
Step 5: 3-Methyl-2-oxobutanoic acid <=> L-Valine. L-Valine + 2-Oxoglutarate <=> 3-Methyl-2-oxobutanoic acid + L-Glutamate (R01214, EC 2.6.1.42). Catalysed by branched-chain amino acid aminotransferase: FPZ54_06280.
Step 6: New starting compound: 2-Oxobutanoate <=> (S)-2-Aceto-2-hydroxybutanoate. Pyruvate + 2-Oxobutanoate <=> (S)-2-Aceto-2-hydroxybutanoate + CO2 (R08648, EC 2.2.1.6). Catalysed by acetolactate synthase I/II/III large subunit: FPZ54_02200, FPZ54_04345; acetolactate synthase I/III small subunit: ilvN.
Step 7: (S)-2-Aceto-2-hydroxybutanoate <=> (R)-3-Hydroxy-3-methyl-2-oxopentanoate (R05069, EC 1.1.1.86). Catalysed by ketol-acid reductoisomerase: ilvC.
Step 8: (R)-3-Hydroxy-3-methyl-2-oxopentanoate => (R)-2,3-Dihydroxy-3-methylpentanoate. (R)-2,3-Dihydroxy-3-methylpentanoate + NADP+ <=> (R)-3-Hydroxy-3-methyl-2-oxopentanoate + NADPH + H+ (R05068, EC 1.1.1.86). Catalysed by ketol-acid reductoisomerase: ilvC.
Step 9: (R)-2,3-Dihydroxy-3-methylpentanoate <=> (S)-3-Methyl-2-oxopentanoic acid. Reaction R05070. No gene is listed for this step.
Step 10: (S)-3-Methyl-2-oxopentanoic acid <=> L-Isoleucine. L-Isoleucine + 2-Oxoglutarate <=> (S)-3-Methyl-2-oxopentanoic acid + L-Glutamate (R02199, EC 2.6.1.42). Catalysed by branched-chain amino acid aminotransferase: FPZ54_06280.

Glycolysis (Embden-Meyerhof pathway), glucose => pyruvate (module M00001, partly present):
Step 1: alpha-D-Glucose <=> alpha-D-Glucose 6-phosphate. ATP + alpha-D-Glucose <=> ADP + alpha-D-Glucose 6-phosphate (R01786, EC 2.7.1.2). Catalysed by glucokinase: glk (FPZ54_04055).
Step 2: alpha-D-Glucose 6-phosphate <=> D-Fructose 6-phosphate. Reaction R13199 (FPZ54_12970), as in step 9 of module M00004.
Step 3: D-Fructose 6-phosphate <=> D-Fructose 1,6-bisphosphate. Reaction R00756 or R05805. No gene is listed for this step.
Step 4: D-Fructose 1,6-bisphosphate <=> Glycerone phosphate + D-Glyceraldehyde 3-phosphate. Reaction R01068 (FPZ54_19415), as in step 7 of module M00003.
Step 5: Glycerone phosphate <=> D-Glyceraldehyde 3-phosphate. Reaction R01015 (FPZ54_05310), as in step 6 of module M00003.
Step 6: D-Glyceraldehyde 3-phosphate <=> 3-Phospho-D-glyceroyl phosphate. Reaction R01061 (gap), as in step 5 of module M00003.
Step 7: 3-Phospho-D-glyceroyl phosphate <=> 3-Phospho-D-glycerate. Reaction R01512 (FPZ54_19405), as in step 4 of module M00003.
Step 8: 3-Phospho-D-glycerate <=> 2-Phospho-D-glycerate. Reaction R01518 (gpmA), as in step 3 of module M00003.
Step 9: 2-Phospho-D-glycerate <=> Phosphoenolpyruvate. Reaction R00658 (FPZ54_02325), as in step 2 of module M00003.
Step 10: Phosphoenolpyruvate <=> Pyruvate. ATP + Pyruvate <=> ADP + Phosphoenolpyruvate (R00200, EC 2.7.1.40). Catalysed by pyruvate kinase: pyk (FPZ54_19620).

Methionine biosynthesis, aspartate => homoserine => methionine (module M00017, partly present):
Step 1: L-Aspartate <=> 4-Phospho-L-aspartate. Reaction R00480 (FPZ54_02060, FPZ54_17550), as in step 1 of module M00016.
Step 2: 4-Phospho-L-aspartate <=> L-Aspartate 4-semialdehyde. Reaction R02291 (FPZ54_01555), as in step 2 of module M00016.
Step 3: L-Aspartate 4-semialdehyde <=> L-Homoserine. Reaction R01773 (FPZ54_18235), as in step 3 of module M00018. Alternatively: Reaction R01775 (FPZ54_18235), as in step 3 of module M00018.
Step 4: L-Homoserine <=> O-Succinyl-L-homoserine. Succinyl-CoA + L-Homoserine <=> CoA + O-Succinyl-L-homoserine (R01777, EC 2.3.1.46). Catalysed by homoserine O-acetyltransferase/O-succinyltransferase: FPZ54_15535.
Step 5: O-Succinyl-L-homoserine <=> L-Cystathionine. Reaction R03260. No gene is listed for this step.
Step 6: From the product of step 3: L-Homoserine <=> O-Phospho-L-homoserine. Reaction R01771 (thrB), as in step 4 of module M00018.
Step 7: O-Phospho-L-homoserine <=> L-Cystathionine. Reaction R13363. No gene is listed for this step.
Step 8: L-Cystathionine <=> L-Homocysteine. L-Cystathionine + H2O <=> L-Homocysteine + Ammonia + Pyruvate (R01286, EC 4.4.1.13). Catalysed by cysteine-S-conjugate beta-lyase: metC (FPZ54_18385).
Step 9: L-Homocysteine <=> L-Methionine. 5-Methyltetrahydrofolate + L-Homocysteine <=> Tetrahydrofolate + L-Methionine (R00946, EC 2.1.1.13). Catalysed by 5-methyltetrahydrofolate--homocysteine methyltransferase: metH (FPZ54_08360), FPZ54_08365. Alternatively: 5-Methyltetrahydropteroyltri-L-glutamate + L-Homocysteine <=> Tetrahydropteroyltri-L-glutamate + L-Methionine (R04405, EC 2.1.1.14). Catalysed by 5-methyltetrahydropteroyltriglutamate--homocysteine methyltransferase: FPZ54_17850.

Heme biosynthesis, plants and bacteria, glutamate => heme (module M00121, partly present):
Step 1: L-Glutamate <=> L-Glutamyl-tRNA(Glu). tRNA(Glu) + L-Glutamate + ATP <=> L-Glutamyl-tRNA(Glu) + Diphosphate + AMP (R05578, EC 6.1.1.17). Catalysed by glutamyl-tRNA synthetase: FPZ54_08035, FPZ54_15790.
Step 2: L-Glutamyl-tRNA(Glu) <=> (S)-4-Amino-5-oxopentanoate. Reaction R04109. No gene is listed for this step.
Step 3: (S)-4-Amino-5-oxopentanoate <=> 5-Aminolevulinate. Reaction R02272. No gene is listed for this step.
Step 4: 5-Aminolevulinate <=> Porphobilinogen. 2 5-Aminolevulinate <=> Porphobilinogen + 2 H2O (R00036, EC 4.2.1.24). Catalysed by porphobilinogen synthase: hemB (FPZ54_01680).
Step 5: Porphobilinogen <=> Hydroxymethylbilane. 4 Porphobilinogen + H2O <=> Hydroxymethylbilane + 4 Ammonia (R00084, EC 2.5.1.61). Catalysed by hydroxymethylbilane synthase: hemC (FPZ54_14755).
Step 6: Hydroxymethylbilane <=> Uroporphyrinogen III. Hydroxymethylbilane <=> Uroporphyrinogen III + H2O (R03165, EC 4.2.1.75). Catalysed by uroporphyrinogen-III synthase: FPZ54_14750.
Step 7: Uroporphyrinogen III <=> Coproporphyrinogen III. Uroporphyrinogen III <=> Coproporphyrinogen III + 4 CO2 (R03197, EC 4.1.1.37). Catalysed by uroporphyrinogen decarboxylase: FPZ54_14565.
Step 8: Coproporphyrinogen III <=> Protoporphyrinogen IX. Coproporphyrinogen III + Oxygen <=> Protoporphyrinogen IX + 2 CO2 + 2 H2O (R03220, EC 1.3.3.3). Catalysed by coproporphyrinogen III oxidase: hemF (FPZ54_10060). Alternatively: Coproporphyrinogen III + 2 S-Adenosyl-L-methionine <=> Protoporphyrinogen IX + 2 CO2 + 2 L-Methionine + 2 5'-Deoxyadenosine (R06895, EC 1.3.98.3). Catalysed by oxygen-independent coproporphyrinogen III oxidase: hemN (FPZ54_16350).
Step 9: Protoporphyrinogen IX <=> Protoporphyrin. Protoporphyrinogen IX + 3 Acceptor <=> Protoporphyrin + 3 Reduced acceptor (R12605, EC 1.3.99.-). Catalysed by protoporphyrinogen IX oxidase: FPZ54_14560.
Step 10: Protoporphyrin <=> Heme. Protoporphyrin + Fe2+ <=> Heme + 2 H+ (R00310, EC 4.98.1.1). Catalysed by protoporphyrin/coproporphyrin ferrochelatase: FPZ54_11305.

Riboflavin biosynthesis, plants and bacteria, GTP => riboflavin/FMN/FAD (module M00125, partly present):
Step 1: GTP <=> 2,5-Diamino-6-(5-phospho-D-ribosylamino)pyrimidin-4(3H)-one. GTP + 4 H2O <=> Formate + 2,5-Diamino-6-(5-phospho-D-ribosylamino)pyrimidin-4(3H)-one + 2 Orthophosphate (R00425, EC 3.5.4.25). Catalysed by GTP cyclohydrolase II: ribA (FPZ54_14300); 3,4-dihydroxy 2-butanone 4-phosphate synthase / GTP cyclohydrolase II: ribB (FPZ54_15765), ribB (FPZ54_17925).
Step 2: 2,5-Diamino-6-(5-phospho-D-ribosylamino)pyrimidin-4(3H)-one <=> 5-Amino-6-(5'-phosphoribosylamino)uracil. 2,5-Diamino-6-(5-phospho-D-ribosylamino)pyrimidin-4(3H)-one + H2O <=> 5-Amino-6-(5'-phosphoribosylamino)uracil + Ammonia (R03459, EC 3.5.4.26). Catalysed by diaminohydroxyphosphoribosylaminopyrimidine deaminase / 5-amino-6-(5-phosphoribosylamino)uracil reductase: ribD (FPZ54_15775).
Step 3: 5-Amino-6-(5'-phosphoribosylamino)uracil <=> 5-Amino-6-(5'-phospho-D-ribitylamino)uracil. 5-Amino-6-(5'-phospho-D-ribitylamino)uracil + NADP+ <=> 5-Amino-6-(5'-phosphoribosylamino)uracil + NADPH + H+ (R03458, EC 1.1.1.193). Catalysed by diaminohydroxyphosphoribosylaminopyrimidine deaminase / 5-amino-6-(5-phosphoribosylamino)uracil reductase: ribD.
Step 4: 5-Amino-6-(5'-phospho-D-ribitylamino)uracil <=> 5-Amino-6-(1-D-ribitylamino)uracil. Reaction R07280. No gene is listed for this step.
Step 5: New starting compound: D-Ribulose 5-phosphate <=> L-3,4-Dihydroxybutan-2-one 4-phosphate. D-Ribulose 5-phosphate <=> L-3,4-Dihydroxybutan-2-one 4-phosphate + Formate (R07281, EC 4.1.99.12). Catalysed by 3,4-dihydroxy 2-butanone 4-phosphate synthase / GTP cyclohydrolase II: ribB.
Step 6: 5-Amino-6-(1-D-ribitylamino)uracil + L-3,4-Dihydroxybutan-2-one 4-phosphate <=> 6,7-Dimethyl-8-(D-ribityl)lumazine. 5-Amino-6-(1-D-ribitylamino)uracil + L-3,4-Dihydroxybutan-2-one 4-phosphate <=> 6,7-Dimethyl-8-(D-ribityl)lumazine + 2 H2O + Orthophosphate (R04457, EC 2.5.1.78). Catalysed by 6,7-dimethyl-8-ribityllumazine synthase: FPZ54_15760.
Step 7: 6,7-Dimethyl-8-(D-ribityl)lumazine <=> Riboflavin. 2 6,7-Dimethyl-8-(D-ribityl)lumazine <=> Riboflavin + 5-Amino-6-(1-D-ribitylamino)uracil (R00066, EC 2.5.1.9). Catalysed by riboflavin synthase: FPZ54_15770.
Step 8: Riboflavin <=> FMN. ATP + Riboflavin <=> ADP + FMN (R00549, EC 2.7.1.26). Catalysed by riboflavin kinase / FMN adenylyltransferase: FPZ54_18120.
Step 9: FMN <=> FAD. ATP + FMN <=> Diphosphate + FAD (R00161, EC 2.7.7.2). Catalysed by riboflavin kinase / FMN adenylyltransferase: FPZ54_18120.

C5 isoprenoid biosynthesis, non-mevalonate pathway (module M00096, partly present):
Step 1: D-Glyceraldehyde 3-phosphate + Pyruvate <=> 1-Deoxy-D-xylulose 5-phosphate. Pyruvate + D-Glyceraldehyde 3-phosphate <=> 1-Deoxy-D-xylulose 5-phosphate + CO2 (R05636, EC 2.2.1.7). Catalysed by 1-deoxy-D-xylulose-5-phosphate synthase: FPZ54_11820.
Step 2: 1-Deoxy-D-xylulose 5-phosphate <=> 2-C-Methyl-D-erythritol 4-phosphate. 2-C-Methyl-D-erythritol 4-phosphate + NADP+ <=> 1-Deoxy-D-xylulose 5-phosphate + NADPH + H+ (R05688, EC 1.1.1.267). Catalysed by 1-deoxy-D-xylulose-5-phosphate reductoisomerase: FPZ54_04930.
Step 3: 2-C-Methyl-D-erythritol 4-phosphate <=> 4-(Cytidine 5'-diphospho)-2-C-methyl-D-erythritol. 2-C-Methyl-D-erythritol 4-phosphate + CTP <=> 4-(Cytidine 5'-diphospho)-2-C-methyl-D-erythritol + Diphosphate (R05633, EC 2.7.7.60). Catalysed by 2-C-methyl-D-erythritol 4-phosphate cytidylyltransferase / 2-C-methyl-D-erythritol 2,4-cyclodiphosphate synthase: FPZ54_04755.
Step 4: 4-(Cytidine 5'-diphospho)-2-C-methyl-D-erythritol <=> 2-Phospho-4-(cytidine 5'-diphospho)-2-C-methyl-D-erythritol. 4-(Cytidine 5'-diphospho)-2-C-methyl-D-erythritol + ATP <=> 2-Phospho-4-(cytidine 5'-diphospho)-2-C-methyl-D-erythritol + ADP (R05634, EC 2.7.1.148). Catalysed by 4-diphosphocytidyl-2-C-methyl-D-erythritol kinase: FPZ54_05370.
Step 5: 2-Phospho-4-(cytidine 5'-diphospho)-2-C-methyl-D-erythritol <=> 2-C-Methyl-D-erythritol 2,4-cyclodiphosphate. 2-Phospho-4-(cytidine 5'-diphospho)-2-C-methyl-D-erythritol <=> 2-C-Methyl-D-erythritol 2,4-cyclodiphosphate + CMP (R05637, EC 4.6.1.12). Catalysed by 2-C-methyl-D-erythritol 4-phosphate cytidylyltransferase / 2-C-methyl-D-erythritol 2,4-cyclodiphosphate synthase: FPZ54_04755.
Step 6: 2-C-Methyl-D-erythritol 2,4-cyclodiphosphate <=> 1-Hydroxy-2-methyl-2-butenyl 4-diphosphate. 2-C-Methyl-D-erythritol 2,4-cyclodiphosphate + 2 Reduced ferredoxin <=> 1-Hydroxy-2-methyl-2-butenyl 4-diphosphate + H2O + 2 Oxidized ferredoxin (R08689, EC 1.17.7.1). Catalysed by (E)-4-hydroxy-3-methylbut-2-enyl-diphosphate synthase: ispG (FPZ54_10440). Alternatively: 1-Hydroxy-2-methyl-2-butenyl 4-diphosphate + H2O + Oxidized flavodoxin <=> 2-C-Methyl-D-erythritol 2,4-cyclodiphosphate + Reduced flavodoxin (R10859, EC 1.17.7.3). Catalysed by (E)-4-hydroxy-3-methylbut-2-enyl-diphosphate synthase: ispG.
Step 7: 1-Hydroxy-2-methyl-2-butenyl 4-diphosphate <=> Isopentenyl diphosphate. 1-Hydroxy-2-methyl-2-butenyl 4-diphosphate + 2 Reduced ferredoxin + 2 H+ <=> Isopentenyl diphosphate + 2 Oxidized ferredoxin + H2O (R05884, EC 1.17.7.4). Catalysed by 4-hydroxy-3-methylbut-2-en-1-yl diphosphate reductase: ispH (FPZ54_09855).
Step 8: Isopentenyl diphosphate <=> Dimethylallyl diphosphate. Reaction R01123. No gene is listed for this step.

Pimeloyl-ACP biosynthesis, BioC-BioH pathway, malonyl-ACP => pimeloyl-ACP (module M00572, partly present):
Step 1: Malonyl-[acyl-carrier protein] <=> Malonyl-[acp] methyl ester. Reaction R09543. No gene is listed for this step.
Step 2: Malonyl-[acp] methyl ester <=> 3-Ketoglutaryl-[acp] methyl ester. Malonyl-[acp] methyl ester + Malonyl-[acyl-carrier protein] <=> 3-Ketoglutaryl-[acp] methyl ester + CO2 + Acyl-carrier protein (R10115, EC 2.3.1.179). Catalysed by 3-oxoacyl-[acyl-carrier-protein] synthase II: fabF.
Step 3: 3-Ketoglutaryl-[acp] methyl ester <=> 3-Hydroxyglutaryl-[acp] methyl ester. 3-Ketoglutaryl-[acp] methyl ester + NADPH + H+ <=> 3-Hydroxyglutaryl-[acp] methyl ester + NADP+ (R10116, EC 1.1.1.100). Catalysed by 3-oxoacyl-[acyl-carrier protein] reductase: FPZ54_03260, fabG, FPZ54_09585, FPZ54_09640, FPZ54_10815.
Step 4: 3-Hydroxyglutaryl-[acp] methyl ester <=> Enoylglutaryl-[acp] methyl ester. 3-Hydroxyglutaryl-[acp] methyl ester <=> Enoylglutaryl-[acp] methyl ester + H2O (R10117, EC 4.2.1.59). Catalysed by 3-hydroxyacyl-[acyl-carrier-protein] dehydratase: fabZ.
Step 5: Enoylglutaryl-[acp] methyl ester <=> Glutaryl-[acp] methyl ester. Enoylglutaryl-[acp] methyl ester + NADPH + H+ <=> Glutaryl-[acp] methyl ester + NADP+ (R10118, EC 1.3.1.10). Catalysed by enoyl-[acyl-carrier protein] reductase I: fabI.
Step 6: Glutaryl-[acp] methyl ester <=> 3-Ketopimeloyl-[acp] methyl ester. Glutaryl-[acp] methyl ester + Malonyl-[acyl-carrier protein] <=> 3-Ketopimeloyl-[acp] methyl ester + CO2 + Acyl-carrier protein (R10119, EC 2.3.1.179). Catalysed by 3-oxoacyl-[acyl-carrier-protein] synthase II: fabF.
Step 7: 3-Ketopimeloyl-[acp] methyl ester <=> 3-Hydroxypimeloyl-[acp] methyl ester. 3-Ketopimeloyl-[acp] methyl ester + NADPH + H+ <=> 3-Hydroxypimeloyl-[acp] methyl ester + NADP+ (R10120, EC 1.1.1.100). Catalysed by 3-oxoacyl-[acyl-carrier protein] reductase: FPZ54_03260, fabG, FPZ54_09585, FPZ54_09640, FPZ54_10815.
Step 8: 3-Hydroxypimeloyl-[acp] methyl ester <=> Enoylpimeloyl-[acp] methyl ester. 3-Hydroxypimeloyl-[acp] methyl ester <=> Enoylpimeloyl-[acp] methyl ester + H2O (R10121, EC 4.2.1.59). Catalysed by 3-hydroxyacyl-[acyl-carrier-protein] dehydratase: fabZ.
Step 9: Enoylpimeloyl-[acp] methyl ester <=> Pimeloyl-[acyl-carrier protein] methyl ester. Enoylpimeloyl-[acp] methyl ester + NADPH + H+ <=> Pimeloyl-[acyl-carrier protein] methyl ester + NADP+ (R10122, EC 1.3.1.10). Catalysed by enoyl-[acyl-carrier protein] reductase I: fabI.
Step 10: Pimeloyl-[acyl-carrier protein] methyl ester <=> Pimeloyl-[acyl-carrier protein]. Reaction R09725. No gene is listed for this step.

Leucine degradation, leucine => acetoacetate + acetyl-CoA (module M00036, partly present):
Step 1: L-Leucine <=> 4-Methyl-2-oxopentanoate. L-Leucine + 2-Oxoglutarate <=> 4-Methyl-2-oxopentanoate + L-Glutamate (R01090, EC 2.6.1.42). Catalysed by branched-chain amino acid aminotransferase: FPZ54_06280.
Step 2: 4-Methyl-2-oxopentanoate + Enzyme N6-(lipoyl)lysine => [Dihydrolipoyllysine-residue (2-methylpropanoyl)transferase] S-(3-methylbutanoyl)dihydrolipoyllysine. 4-Methyl-2-oxopentanoate + Thiamin diphosphate <=> 3-Methyl-1-hydroxybutyl-ThPP + CO2 (R07601, EC 1.2.4.4). Catalysed by 2-oxoisovalerate dehydrogenase E1 component subunit alpha: FPZ54_15410; 2-oxoisovalerate dehydrogenase E1 component subunit beta: FPZ54_15405. Then: 3-Methyl-1-hydroxybutyl-ThPP + Enzyme N6-(lipoyl)lysine <=> [Dihydrolipoyllysine-residue (2-methylpropanoyl)transferase] S-(3-methylbutanoyl)dihydrolipoyllysine + Thiamin diphosphate (R07602, EC 1.2.4.4). Catalysed by 2-oxoisovalerate dehydrogenase E1 component subunit alpha: FPZ54_15410; 2-oxoisovalerate dehydrogenase E1 component subunit beta: FPZ54_15405.
Step 3: [Dihydrolipoyllysine-residue (2-methylpropanoyl)transferase] S-(3-methylbutanoyl)dihydrolipoyllysine <=> 3-Methylbutanoyl-CoA + Enzyme N6-(dihydrolipoyl)lysine. 3-Methylbutanoyl-CoA + Enzyme N6-(dihydrolipoyl)lysine <=> CoA + [Dihydrolipoyllysine-residue (2-methylpropanoyl)transferase] S-(3-methylbutanoyl)dihydrolipoyllysine (R04097, EC 2.3.1.168). Catalysed by 2-oxoisovalerate dehydrogenase E2 component (dihydrolipoyl transacylase): FPZ54_15400.
Step 4: Enzyme N6-(dihydrolipoyl)lysine <=> Enzyme N6-(lipoyl)lysine. Reaction R07618 (lpdA), as in step 4 of module M00307.
Step 5: From the product of step 3: 3-Methylbutanoyl-CoA <=> 3-Methylcrotonyl-CoA. 3-Methylbutanoyl-CoA + FAD <=> 3-Methylcrotonyl-CoA + FADH2 (R04095, EC 1.3.8.4, 1.3.8.7). Catalysed by acyl-CoA dehydrogenase: FPZ54_19045; isovaleryl-CoA dehydrogenase: FPZ54_02000.
Step 6: 3-Methylcrotonyl-CoA <=> 3-Methylglutaconyl-CoA. ATP + 3-Methylcrotonyl-CoA + HCO3- <=> ADP + Orthophosphate + 3-Methylglutaconyl-CoA (R04138, EC 6.4.1.4). Catalysed by 3-methylcrotonyl-CoA carboxylase alpha subunit: FPZ54_02030; 3-methylcrotonyl-CoA carboxylase beta subunit: FPZ54_02015.
Step 7: 3-Methylglutaconyl-CoA <=> (S)-3-Hydroxy-3-methylglutaryl-CoA. Reaction R02085. No gene is listed for this step.
Step 8: (S)-3-Hydroxy-3-methylglutaryl-CoA <=> Acetoacetate. Reaction R01360. No gene is listed for this step.

Ethylmalonyl pathway (module M00373, partly present):
Step 1: Acetyl-CoA <=> Acetoacetyl-CoA. Reaction R00238 (FPZ54_08280, FPZ54_10825, FPZ54_11465, FPZ54_14760, FPZ54_18705), as in step 28 of module M00087.
Step 2: Acetoacetyl-CoA <=> (R)-3-Hydroxybutanoyl-CoA. (R)-3-Hydroxybutanoyl-CoA + NADP+ <=> Acetoacetyl-CoA + NADPH + H+ (R01977, EC 1.1.1.36). Catalysed by acetoacetyl-CoA reductase: phbB (FPZ54_11300).
Step 3: (R)-3-Hydroxybutanoyl-CoA <=> Crotonoyl-CoA. Reaction R03027. No gene is listed for this step.
Step 4: Crotonoyl-CoA <=> (2S)-Ethylmalonyl-CoA. Reaction R09291. No gene is listed for this step.
Step 5: (2S)-Ethylmalonyl-CoA <=> (2R)-Ethylmalonyl-CoA (R09979, EC 5.1.99.1). Catalysed by methylmalonyl-CoA/ethylmalonyl-CoA epimerase: mce.
Step 6: (2R)-Ethylmalonyl-CoA <=> (2S)-Methylsuccinyl-CoA. Reaction R09292. No gene is listed for this step.
Step 7: (2S)-Methylsuccinyl-CoA <=> 2-Methylfumaryl-CoA. Reaction R09293. No gene is listed for this step.
Step 8: 2-Methylfumaryl-CoA <=> L-erythro-3-Methylmalyl-CoA. Reaction R05076. No gene is listed for this step.
Step 9: L-erythro-3-Methylmalyl-CoA <=> Propanoyl-CoA + Glyoxylate. Reaction R00934. No gene is listed for this step.
Step 10: Glyoxylate <=> L-Malyl-CoA. Reaction R00473. No gene is listed for this step.
Step 11: L-Malyl-CoA <=> (S)-Malate. L-Malyl-CoA + H2O <=> (S)-Malate + CoA (R10612, EC 3.1.2.30). Catalysed by (3S)-malyl-CoA thioesterase: FPZ54_04690.
Step 12: From the product of step 9: Propanoyl-CoA <=> (S)-Methylmalonyl-CoA. Reaction R01859 (FPZ54_01500, FPZ54_01455), as in step 1 of module M00741.
Step 13: (S)-Methylmalonyl-CoA <=> (R)-Methylmalonyl-CoA. Reaction R02765 (mce), as in step 2 of module M00741.
Step 14: (R)-Methylmalonyl-CoA <=> Succinyl-CoA. Reaction R00833 (scpA), as in step 3 of module M00741.

PreQ1 biosynthesis, GTP => 7-Aminomethyl-7-deazaguanine (module M00988, partly present):
Step 1: GTP <=> Formamidopyrimidine nucleoside triphosphate. Reaction R00428 (folE), as in step 1 of module M00126.
Step 2: Formamidopyrimidine nucleoside triphosphate <=> 2,5-Diaminopyrimidine nucleoside triphosphate. Reaction R05046 (folE), as in step 2 of module M00126.
Step 3: 2,5-Diaminopyrimidine nucleoside triphosphate <=> 2,5-Diamino-6-(5'-triphosphoryl-3',4'-trihydroxy-2'-oxopentyl)-amino-4-oxopyrimidine. Reaction R05048 (folE), as in step 3 of module M00126.
Step 4: 2,5-Diamino-6-(5'-triphosphoryl-3',4'-trihydroxy-2'-oxopentyl)-amino-4-oxopyrimidine <=> 7,8-Dihydroneopterin 3'-triphosphate. Reaction R04639 (folE), as in step 4 of module M00126.
Step 5: 7,8-Dihydroneopterin 3'-triphosphate <=> 6-Carboxy-5,6,7,8-tetrahydropterin. Reaction R09959. No gene is listed for this step.
Step 6: 6-Carboxy-5,6,7,8-tetrahydropterin <=> 7-Carboxy-7-carbaguanine. 6-Carboxy-5,6,7,8-tetrahydropterin <=> 7-Carboxy-7-carbaguanine + Ammonia (R10002, EC 4.3.99.3). Catalysed by 7-carboxy-7-deazaguanine synthase: queE (FPZ54_10095).
Step 7: 7-Carboxy-7-carbaguanine <=> 7-Cyano-7-carbaguanine. 2 ATP + Ammonia + 7-Carboxy-7-carbaguanine <=> 2 AMP + 2 Diphosphate + 7-Cyano-7-carbaguanine (R09978, EC 6.3.4.20). Catalysed by 7-cyano-7-deazaguanine synthase: queC (FPZ54_10100).
Step 8: 7-Cyano-7-carbaguanine <=> 7-Aminomethyl-7-carbaguanine. 7-Aminomethyl-7-carbaguanine + 2 NADP+ <=> 7-Cyano-7-carbaguanine + 2 NADPH + 2 H+ (R07605, EC 1.7.1.13). Catalysed by 7-cyano-7-deazaguanine reductase: queF (FPZ54_18395).

De novo pyrimidine biosynthesis, glutamine (+ PRPP) => UMP (module M00051, partly present):
Step 1: L-Glutamine <=> Carbamoyl phosphate. 2 ATP + L-Glutamine + HCO3- + H2O <=> 2 ADP + Orthophosphate + L-Glutamate + Carbamoyl phosphate (R00575, EC 6.3.5.5). Catalysed by carbamoyl-phosphate synthase large subunit: carB (FPZ54_02285); carbamoyl-phosphate synthase small subunit: carA (FPZ54_02275).
